AGORA2 Lactobacillus plantarum JDM1: Fatty acid synthesis
Organism: Lactobacillus plantarum JDM1
104 reactions and 8 genes.
Reactions are grouped by the subsystem they have in other AGORA2 strains.

1. 2-methylpropionyl-ACPmalonyl-[acyl-carrier-protein] C-acyltransferase (decarboxylating) (3OAS2M3), EC 2.3.1.41
   2-methylpropionyl-ACP,isobutyryl-ACP + H+ + Malonyl-[acyl-carrier protein] => 4-methyl-3-oxo-pentanoyl-ACP + acyl carrier protein + CO2  (cytoplasm)
   Genes: (644042.15.peg.1439 or 644042.15.peg.536) and 644042.15.peg.1443
   MetaNetX MNXR47568

2. 4-methyl-3-oxo-pentanoyl-ACPNADP+ oxidoreductase (3OAR4M5), EC 1.1.1.100
   4-methyl-3-oxo-pentanoyl-ACP + H+ + NADPH <=> 4-methyl-3-hydroxy-pentanoyl-ACP + NADP+  (cytoplasm)
   Genes: 644042.15.peg.2292 or 644042.15.peg.1442
   MetaNetX MNXR27684

3. 4-methyl-3-hydroxy-pentanoyl-ACP hydro-lyase (3HAD4M5), EC 4.2.1.59
   4-methyl-3-hydroxy-pentanoyl-ACP => 4-methyl-trans-pent-2-enoyl-ACP + H2O  (cytoplasm)
   Genes: 644042.15.peg.1438 or 644042.15.peg.1445
   MetaNetX MNXR27685

4. 4-methyl-trans-pent-2-enoyl-ACPNAD+ oxidoreductase (A-specific) (EAR4M5x), EC 1.3.1.9
   4-methyl-trans-pent-2-enoyl-ACP + H+ + NADH => 4-methyl-pentanoyl-ACP + NAD+  (cytoplasm)
   Genes: 644042.15.peg.1449
   MetaNetX MNXR27719

5. 4-methyl-pentanoyl-ACPmalonyl-[acyl-carrier-protein] C-acyltransferase (decarboxylating) (3OAS4M5), EC 2.3.1.41
   4-methyl-pentanoyl-ACP + H+ + Malonyl-[acyl-carrier protein] => 6-methyl-3-oxo-heptanoyl-ACP + acyl carrier protein + CO2  (cytoplasm)
   Genes: (644042.15.peg.1439 or 644042.15.peg.536) and 644042.15.peg.1443
   MetaNetX MNXR47569

6. 6-methyl-3-oxo-heptanoyl-ACPNADP+ oxidoreductase (3OAR6M7), EC 1.1.1.100
   6-methyl-3-oxo-heptanoyl-ACP + H+ + NADPH <=> 6-methyl-3-hydroxy-heptanoyl-ACP + NADP+  (cytoplasm)
   Genes: 644042.15.peg.2292 or 644042.15.peg.1442
   MetaNetX MNXR27688

7. 6-methyl-3-hydroxy-heptanoyl-ACP hydro-lyase (3HAD6M7), EC 4.2.1.59
   6-methyl-3-hydroxy-heptanoyl-ACP => 6-methyl-trans-hept-2-enoyl-ACP + H2O  (cytoplasm)
   Genes: 644042.15.peg.1438 or 644042.15.peg.1445
   MetaNetX MNXR27689

8. 6-methyl-trans-hept-2-enoyl-ACPNAD+ oxidoreductase (A-specific) (EAR6M7x), EC 1.3.1.9
   6-methyl-trans-hept-2-enoyl-ACP + H+ + NADH => 6-methyl-heptanoyl-ACP + NAD+  (cytoplasm)
   Genes: 644042.15.peg.1449
   MetaNetX MNXR27720

9. 6-methyl-heptanoyl-ACPmalonyl-[acyl-carrier-protein] C-acyltransferase (decarboxylating) (3OAS6M7), EC 2.3.1.41
   6-methyl-heptanoyl-ACP + H+ + Malonyl-[acyl-carrier protein] => 8-methyl-3-oxo-nonanoyl-ACP + acyl carrier protein + CO2  (cytoplasm)
   Genes: (644042.15.peg.1439 or 644042.15.peg.536) and 644042.15.peg.1443
   MetaNetX MNXR47570

10. 8-methyl-3-oxo-nonanoyl-ACPNADP+ oxidoreductase (3OAR8M9), EC 1.1.1.100
   8-methyl-3-oxo-nonanoyl-ACP + H+ + NADPH <=> 8-methyl-3-hydroxy-nonanoyl-ACP + NADP+  (cytoplasm)
   Genes: 644042.15.peg.2292 or 644042.15.peg.1442
   MetaNetX MNXR27692

11. 8-methyl-3-hydroxy-nonanoyl-ACP hydro-lyase (3HAD8M9), EC 4.2.1.59
   8-methyl-3-hydroxy-nonanoyl-ACP => 8-methyl-trans-non-2-enoyl-ACP + H2O  (cytoplasm)
   Genes: 644042.15.peg.1438 or 644042.15.peg.1445
   MetaNetX MNXR27693

12. 8-methyl-trans-non-2-enoyl-ACPNAD+ oxidoreductase (A-specific) (EAR8M9x), EC 1.3.1.9
   8-methyl-trans-non-2-enoyl-ACP + H+ + NADH => 8-methyl-nonanoyl-ACP + NAD+  (cytoplasm)
   Genes: 644042.15.peg.1449
   MetaNetX MNXR27721

13. 8-methyl-nonanoyl-ACPmalonyl-[acyl-carrier-protein] C-acyltransferase (decarboxylating) (3OAS8M9), EC 2.3.1.41
   8-methyl-nonanoyl-ACP + H+ + Malonyl-[acyl-carrier protein] => 10-methyl-3-oxo-undecanoyl-ACP + acyl carrier protein + CO2  (cytoplasm)
   Genes: (644042.15.peg.1439 or 644042.15.peg.536) and 644042.15.peg.1443
   MetaNetX MNXR47571

14. 10-methyl-3-oxo-undecanoyl-ACPNADP+ oxidoreductase (3OAR10M11), EC 1.1.1.100
   10-methyl-3-oxo-undecanoyl-ACP + H+ + NADPH <=> 10-methyl-3-hydroxy-undecanoyl-ACP + NADP+  (cytoplasm)
   Genes: 644042.15.peg.2292 or 644042.15.peg.1442
   MetaNetX MNXR27696

15. 10-methyl-3-hydroxy-undecanoyl-ACP hydro-lyase (3HAD10M11), EC 4.2.1.59
   10-methyl-3-hydroxy-undecanoyl-ACP => 10-methyl-trans-undec-2-enoyl-ACP + H2O  (cytoplasm)
   Genes: 644042.15.peg.1438 or 644042.15.peg.1445
   MetaNetX MNXR27697

16. 10-methyl-trans-undec-2-enoyl-ACPNAD+ oxidoreductase (A-specific) (EAR10M11x), EC 1.3.1.9
   10-methyl-trans-undec-2-enoyl-ACP + H+ + NADH => 10-methyl-undecanoyl-ACP + NAD+  (cytoplasm)
   Genes: 644042.15.peg.1449
   MetaNetX MNXR27722

17. 10-methyl-undecanoyl-ACPmalonyl-[acyl-carrier-protein] C-acyltransferase (decarboxylating) (3OAS10M11), EC 2.3.1.41
   10-methyl-undecanoyl-ACP + H+ + Malonyl-[acyl-carrier protein] => 12-methyl-3-oxo-tridecanoyl-ACP + acyl carrier protein + CO2  (cytoplasm)
   Genes: (644042.15.peg.1439 or 644042.15.peg.536) and 644042.15.peg.1443
   MetaNetX MNXR47572

18. 12-methyl-3-oxo-tridecanoyl-ACPNADP+ oxidoreductase (3OAR12M13), EC 1.1.1.100
   12-methyl-3-oxo-tridecanoyl-ACP + H+ + NADPH <=> 12-methyl-3-hydroxy-tridecanoyl-ACP + NADP+  (cytoplasm)
   Genes: 644042.15.peg.2292 or 644042.15.peg.1442
   MetaNetX MNXR27700

19. 12-methyl-3-hydroxy-tridecanoyl-ACP hydro-lyase (3HAD12M13), EC 4.2.1.59
   12-methyl-3-hydroxy-tridecanoyl-ACP => 12-methyl-trans-tridec-2-enoyl-ACP + H2O  (cytoplasm)
   Genes: 644042.15.peg.1438 or 644042.15.peg.1445
   MetaNetX MNXR27701

20. 12-methyl-trans-tridec-2-enoyl-ACPNAD+ oxidoreductase (A-specific) (EAR12M13x), EC 1.3.1.9
   12-methyl-trans-tridec-2-enoyl-ACP + H+ + NADH => 12-methyl-tridecanoyl-ACP + NAD+  (cytoplasm)
   Genes: 644042.15.peg.1449
   MetaNetX MNXR27723

21. 12-methyl-tridecanoyl-ACPmalonyl-[acyl-carrier-protein] C-acyltransferase (decarboxylating) (3OAS12M13), EC 2.3.1.41
   12-methyl-tridecanoyl-ACP + H+ + Malonyl-[acyl-carrier protein] => 14-methyl-3-oxo-pentadecanoyl-ACP + acyl carrier protein + CO2  (cytoplasm)
   Genes: (644042.15.peg.1439 or 644042.15.peg.536) and 644042.15.peg.1443
   MetaNetX MNXR47573

22. 14-methyl-3-oxo-pentadecanoyl-ACPNADP+ oxidoreductase (3OAR14M15), EC 1.1.1.100
   14-methyl-3-oxo-pentadecanoyl-ACP + H+ + NADPH <=> 14-methyl-3-hydroxy-pentadecanoyl-ACP + NADP+  (cytoplasm)
   Genes: 644042.15.peg.2292 or 644042.15.peg.1442
   MetaNetX MNXR27704

23. 14-methyl-3-hydroxy-pentadecanoyl-ACP hydro-lyase (3HAD14M15), EC 4.2.1.59
   14-methyl-3-hydroxy-pentadecanoyl-ACP => 14-methyl-trans-pentadec-2-enoyl-ACP + H2O  (cytoplasm)
   Genes: 644042.15.peg.1438 or 644042.15.peg.1445
   MetaNetX MNXR27705

24. 14-methyl-trans-pentadec-2-enoyl-ACPNAD+ oxidoreductase (A-specific) (EAR14M15x), EC 1.3.1.9
   14-methyl-trans-pentadec-2-enoyl-ACP + H+ + NADH => 14-methyl-pentadecanoyl-ACP + NAD+  (cytoplasm)
   Genes: 644042.15.peg.1449
   MetaNetX MNXR27724

25. 3-methylbutanoyl-ACPmalonyl-[acyl-carrier-protein] C-acyltransferase (decarboxylating) (3OAS3M4), EC 2.3.1.41
   3-methylbutanoyl-ACP,isovaleryl-ACP + H+ + Malonyl-[acyl-carrier protein] => 5-methyl-3-oxo-hexanoyl-ACP + acyl carrier protein + CO2  (cytoplasm)
   Genes: (644042.15.peg.1439 or 644042.15.peg.536) and 644042.15.peg.1443
   MetaNetX MNXR47561

26. 5-methyl-3-oxo-hexanoyl-ACPNADP+ oxidoreductase (3OAR5M6), EC 1.1.1.100
   5-methyl-3-oxo-hexanoyl-ACP + H+ + NADPH <=> 5-methyl-3-hydroxy-hexanoyl-ACP + NADP+  (cytoplasm)
   Genes: 644042.15.peg.2292 or 644042.15.peg.1442
   MetaNetX MNXR27659

27. 5-methyl-3-hydroxy-hexanoyl-ACP hydro-lyase (3HAD5M6), EC 4.2.1.59
   5-methyl-3-hydroxy-hexanoyl-ACP => 5-methyl-trans-hex-2-enoyl-ACP + H2O  (cytoplasm)
   Genes: 644042.15.peg.1438 or 644042.15.peg.1445
   MetaNetX MNXR27660

28. 5-methyl-trans-hex-2-enoyl-ACPNAD+ oxidoreductase (A-specific) (EAR5M6x), EC 1.3.1.9
   5-methyl-trans-hex-2-enoyl-ACP + H+ + NADH => 5-methyl-hexanoyl-ACP + NAD+  (cytoplasm)
   Genes: 644042.15.peg.1449
   MetaNetX MNXR27713

29. 5-methyl-hexanoyl-ACPmalonyl-[acyl-carrier-protein] C-acyltransferase (decarboxylating) (3OAS5M6), EC 2.3.1.41
   5-methyl-hexanoyl-ACP + H+ + Malonyl-[acyl-carrier protein] => 7-methyl-3-oxo-octanoyl-ACP + acyl carrier protein + CO2  (cytoplasm)
   Genes: (644042.15.peg.1439 or 644042.15.peg.536) and 644042.15.peg.1443
   MetaNetX MNXR47562

30. 7-methyl-3-oxo-octanoyl-ACPNADP+ oxidoreductase (3OAR7M8), EC 1.1.1.100
   7-methyl-3-oxo-octanoyl-ACP + H+ + NADPH <=> 7-methyl-3-hydroxy-octanoyl-ACP + NADP+  (cytoplasm)
   Genes: 644042.15.peg.2292 or 644042.15.peg.1442
   MetaNetX MNXR27663

31. 7-methyl-3-hydroxy-octanoyl-ACP hydro-lyase (3HAD7M8), EC 4.2.1.59
   7-methyl-3-hydroxy-octanoyl-ACP => 7-methyl-trans-oct-2-enoyl-ACP + H2O  (cytoplasm)
   Genes: 644042.15.peg.1438 or 644042.15.peg.1445
   MetaNetX MNXR27664

32. 7-methyl-trans-oct-2-enoyl-ACPNAD+ oxidoreductase (A-specific) (EAR7M8x), EC 1.3.1.9
   7-methyl-trans-oct-2-enoyl-ACP + H+ + NADH => 7-methyl-octanoyl-ACP + NAD+  (cytoplasm)
   Genes: 644042.15.peg.1449
   MetaNetX MNXR27714

33. 7-methyl-octanoyl-ACPmalonyl-[acyl-carrier-protein] C-acyltransferase (decarboxylating) (3OAS7M8), EC 2.3.1.41
   7-methyl-octanoyl-ACP + H+ + Malonyl-[acyl-carrier protein] => 9-methyl-3-oxo-decanoyl-ACP + acyl carrier protein + CO2  (cytoplasm)
   Genes: (644042.15.peg.1439 or 644042.15.peg.536) and 644042.15.peg.1443
   MetaNetX MNXR47563

34. 9-methyl-3-oxo-decanoyl-ACPNADP+ oxidoreductase (3OAR9M10), EC 1.1.1.100
   9-methyl-3-oxo-decanoyl-ACP + H+ + NADPH <=> 9-methyl-3-hydroxy-decanoyl-ACP + NADP+  (cytoplasm)
   Genes: 644042.15.peg.2292 or 644042.15.peg.1442
   MetaNetX MNXR27667

35. 9-methyl-3-hydroxy-decanoyl-ACP hydro-lyase (3HAD9M10), EC 4.2.1.59
   9-methyl-3-hydroxy-decanoyl-ACP => 9-methyl-trans-dec-2-enoyl-ACP + H2O  (cytoplasm)
   Genes: 644042.15.peg.1438 or 644042.15.peg.1445
   MetaNetX MNXR27668

36. 9-methyl-trans-dec-2-enoyl-ACPNAD+ oxidoreductase (A-specific) (EAR9M10x), EC 1.3.1.9
   9-methyl-trans-dec-2-enoyl-ACP + H+ + NADH => 9-methyl-decanoyl-ACP + NAD+  (cytoplasm)
   Genes: 644042.15.peg.1449
   MetaNetX MNXR27715

37. 9-methyl-decanoyl-ACPmalonyl-[acyl-carrier-protein] C-acyltransferase (decarboxylating) (3OAS9M10), EC 2.3.1.41
   9-methyl-decanoyl-ACP + H+ + Malonyl-[acyl-carrier protein] => 11-methyl-3-oxo-dodecanoyl-ACP + acyl carrier protein + CO2  (cytoplasm)
   Genes: (644042.15.peg.1439 or 644042.15.peg.536) and 644042.15.peg.1443
   MetaNetX MNXR47564

38. 11-methyl-3-oxo-dodecanoyl-ACPNADP+ oxidoreductase (3OAR11M12), EC 1.1.1.100
   11-methyl-3-oxo-dodecanoyl-ACP + H+ + NADPH <=> 11-methyl-3-hydroxy-dodecanoyl-ACP + NADP+  (cytoplasm)
   Genes: 644042.15.peg.2292 or 644042.15.peg.1442
   MetaNetX MNXR27671

39. 11-methyl-3-hydroxy-dodecanoyl-ACP hydro-lyase (3HAD11M12), EC 4.2.1.59
   11-methyl-3-hydroxy-dodecanoyl-ACP => 11-methyl-trans-dodec-2-enoyl-ACP + H2O  (cytoplasm)
   Genes: 644042.15.peg.1438 or 644042.15.peg.1445
   MetaNetX MNXR27672

40. 11-methyl-trans-dodec-2-enoyl-ACPNAD+ oxidoreductase (A-specific) (EAR11M12x), EC 1.3.1.9
   11-methyl-trans-dodec-2-enoyl-ACP + H+ + NADH => 11-methyl-dodecanoyl-ACP + NAD+  (cytoplasm)
   Genes: 644042.15.peg.1449
   MetaNetX MNXR27716

41. 11-methyl-dodecanoyl-ACPmalonyl-[acyl-carrier-protein] C-acyltransferase (decarboxylating) (3OAS11M12), EC 2.3.1.41
   11-methyl-dodecanoyl-ACP + H+ + Malonyl-[acyl-carrier protein] => 13-methyl-3-oxo-tetra-decanoyl-ACP + acyl carrier protein + CO2  (cytoplasm)
   Genes: (644042.15.peg.1439 or 644042.15.peg.536) and 644042.15.peg.1443
   MetaNetX MNXR47565

42. 13-methyl-3-oxo-tetra-decanoyl-ACPNADP+ oxidoreductase (3OAR13M14), EC 1.1.1.100
   13-methyl-3-oxo-tetra-decanoyl-ACP + H+ + NADPH <=> 13-methyl-3-hydroxy-tetra-decanoyl-ACP + NADP+  (cytoplasm)
   Genes: 644042.15.peg.2292 or 644042.15.peg.1442
   MetaNetX MNXR27675

43. 13-methyl-3-hydroxy-tetra-decanoyl-ACP hydro-lyase (3HAD13M14), EC 4.2.1.59
   13-methyl-3-hydroxy-tetra-decanoyl-ACP => 13-methyl-trans-tetra-dec-2-enoyl-ACP + H2O  (cytoplasm)
   Genes: 644042.15.peg.1438 or 644042.15.peg.1445
   MetaNetX MNXR27676

44. 13-methyl-trans-tetra-dec-2-enoyl-ACPNAD+ oxidoreductase (A-specific) (EAR13M14x), EC 1.3.1.9
   13-methyl-trans-tetra-dec-2-enoyl-ACP + H+ + NADH => 13-methyl-tetra-decanoyl-ACP + NAD+  (cytoplasm)
   Genes: 644042.15.peg.1449
   MetaNetX MNXR27717

45. 13-methyl-tetra-decanoyl-ACPmalonyl-[acyl-carrier-protein] C-acyltransferase (decarboxylating) (3OAS13M14), EC 2.3.1.41
   13-methyl-tetra-decanoyl-ACP + H+ + Malonyl-[acyl-carrier protein] => 15-methyl-3-oxo-hexa-decanoyl-ACP + acyl carrier protein + CO2  (cytoplasm)
   Genes: (644042.15.peg.1439 or 644042.15.peg.536) and 644042.15.peg.1443
   MetaNetX MNXR47566

46. 15-methyl-3-oxo-hexa-decanoyl-ACPNADP+ oxidoreductase (3OAR15M16), EC 1.1.1.100
   15-methyl-3-oxo-hexa-decanoyl-ACP + H+ + NADPH <=> 15-methyl-3-hydroxy-hexa-decanoyl-ACP + NADP+  (cytoplasm)
   Genes: 644042.15.peg.2292 or 644042.15.peg.1442
   MetaNetX MNXR27679

47. 15-methyl-3-hydroxy-hexa-decanoyl-ACP hydro-lyase (3HAD15M16), EC 4.2.1.59
   15-methyl-3-hydroxy-hexa-decanoyl-ACP => 15-methyl-trans-hexa-dec-2-enoyl-ACP + H2O  (cytoplasm)
   Genes: 644042.15.peg.1438 or 644042.15.peg.1445
   MetaNetX MNXR27680

48. 15-methyl-trans-hexa-dec-2-enoyl-ACPNAD+ oxidoreductase (A-specific) (EAR15M16x), EC 1.3.1.9
   15-methyl-trans-hexa-dec-2-enoyl-ACP + H+ + NADH => 15-methyl-hexa-decanoyl-ACP + NAD+  (cytoplasm)
   Genes: 644042.15.peg.1449
   MetaNetX MNXR27718

49. 4-methyl-3-oxo-hexanoyl-ACPmalonyl-[acyl-carrier-protein] C-acyltransferase (decarboxylating) (3OAS4M3O6), EC 2.3.1.41
   2-methylbutanoyl-ACP,2-methylbutyryl-ACP + H+ + Malonyl-[acyl-carrier protein] => 4-methyl-3-oxo-hexanoyl-ACP + acyl carrier protein + CO2  (cytoplasm)
   Genes: (644042.15.peg.1439 or 644042.15.peg.536) and 644042.15.peg.1443
   MetaNetX MNXR47554

50. 4-methyl-3-oxo-hexanoyl-ACPNADP+ oxidoreductase (3OAR4M6), EC 1.1.1.100
   4-methyl-3-oxo-hexanoyl-ACP + H+ + NADPH <=> 4-methyl-3-hydroxy-hexanoyl-ACP + NADP+  (cytoplasm)
   Genes: 644042.15.peg.2292 or 644042.15.peg.1442
   MetaNetX MNXR27634

51. 4-methyl-3-hydroxy-hexanoyl-ACP hydro-lyase (3HAD4M6), EC 4.2.1.59
   4-methyl-3-hydroxy-hexanoyl-ACP => 4-methyl-trans-hex-2-enoyl-ACP + H2O  (cytoplasm)
   Genes: 644042.15.peg.1438 or 644042.15.peg.1445
   MetaNetX MNXR27635

52. 4-methyl-trans-hex-2-enoyl-ACPNAD+ oxidoreductase (A-specific) (EAR4M6x), EC 1.3.1.9
   4-methyl-trans-hex-2-enoyl-ACP + H+ + NADH => 4-methyl-hexanoyl-ACP + NAD+  (cytoplasm)
   Genes: 644042.15.peg.1449
   MetaNetX MNXR27707

53. 4-methyl-hexanoyl-ACPmalonyl-[acyl-carrier-protein] C-acyltransferase (decarboxylating) (3OAS4M6), EC 2.3.1.41
   4-methyl-hexanoyl-ACP + H+ + Malonyl-[acyl-carrier protein] => 6-methyl-3-oxo-octanoyl-ACP + acyl carrier protein + CO2  (cytoplasm)
   Genes: (644042.15.peg.1439 or 644042.15.peg.536) and 644042.15.peg.1443
   MetaNetX MNXR47555

54. 6-methyl-3-oxo-octanoyl-ACPNADP+ oxidoreductase (3OAR6M8), EC 1.1.1.100
   6-methyl-3-oxo-octanoyl-ACP + H+ + NADPH <=> 6-methyl-3-hydroxy-octanoyl-ACP + NADP+  (cytoplasm)
   Genes: 644042.15.peg.2292 or 644042.15.peg.1442
   MetaNetX MNXR27638

55. 6-methyl-3-hydroxy-octanoyl-ACP hydro-lyase (3HAD6M8), EC 4.2.1.59
   6-methyl-3-hydroxy-octanoyl-ACP => 6-methyl-trans-oct-2-enoyl-ACP + H2O  (cytoplasm)
   Genes: 644042.15.peg.1438 or 644042.15.peg.1445
   MetaNetX MNXR27639

56. 6-methyl-trans-oct-2-enoyl-ACPNAD+ oxidoreductase (A-specific) (EAR6M8x), EC 1.3.1.9
   6-methyl-trans-oct-2-enoyl-ACP + H+ + NADH => 6-methyl-octanoyl-ACP + NAD+  (cytoplasm)
   Genes: 644042.15.peg.1449
   MetaNetX MNXR27708

57. 6-methyl-octanoyl-ACPmalonyl-[acyl-carrier-protein] C-acyltransferase (decarboxylating) (3OAS6M8), EC 2.3.1.41
   6-methyl-octanoyl-ACP + H+ + Malonyl-[acyl-carrier protein] => 8-methyl-3-oxo-decanoyl-ACP + acyl carrier protein + CO2  (cytoplasm)
   Genes: (644042.15.peg.1439 or 644042.15.peg.536) and 644042.15.peg.1443
   MetaNetX MNXR47556

58. 8-methyl-3-oxo-decanoyl-ACPNADP+ oxidoreductase (3OAR8M10), EC 1.1.1.100
   8-methyl-3-oxo-decanoyl-ACP + H+ + NADPH <=> 8-methyl-3-hydroxy-decanoyl-ACP + NADP+  (cytoplasm)
   Genes: 644042.15.peg.2292 or 644042.15.peg.1442
   MetaNetX MNXR27642

59. 8-methyl-3-hydroxy-decanoyl-ACP hydro-lyase (3HAD8M10), EC 4.2.1.59
   8-methyl-3-hydroxy-decanoyl-ACP => 8-methyl-trans-dec-2-enoyl-ACP + H2O  (cytoplasm)
   Genes: 644042.15.peg.1438 or 644042.15.peg.1445
   MetaNetX MNXR27643

60. 8-methyl-trans-dec-2-enoyl-ACPNAD+ oxidoreductase (A-specific) (EAR8M10x), EC 1.3.1.9
   8-methyl-trans-dec-2-enoyl-ACP + H+ + NADH => 8-methyl-decanoyl-ACP + NAD+  (cytoplasm)
   Genes: 644042.15.peg.1449
   MetaNetX MNXR27709

61. 8-methyl-decanoyl-ACPmalonyl-[acyl-carrier-protein] C-acyltransferase (decarboxylating) (3OAS8M10), EC 2.3.1.41
   8-methyl-decanoyl-ACP + H+ + Malonyl-[acyl-carrier protein] => 10-methyl-3-oxo-dodecanoyl-ACP + acyl carrier protein + CO2  (cytoplasm)
   Genes: (644042.15.peg.1439 or 644042.15.peg.536) and 644042.15.peg.1443
   MetaNetX MNXR47557

62. 10-methyl-3-oxo-dodecanoyl-ACPNADP+ oxidoreductase (3OAR10M12), EC 1.1.1.100
   10-methyl-3-oxo-dodecanoyl-ACP + H+ + NADPH <=> 10-methyl-3-hydroxy-dodecanoyl-ACP + NADP+  (cytoplasm)
   Genes: 644042.15.peg.2292 or 644042.15.peg.1442
   MetaNetX MNXR27646

63. 10-methyl-3-hydroxy-dodecanoyl-ACP hydro-lyase (3HAD10M12), EC 4.2.1.59
   10-methyl-3-hydroxy-dodecanoyl-ACP => 10-methyl-trans-dodec-2-enoyl-ACP + H2O  (cytoplasm)
   Genes: 644042.15.peg.1438 or 644042.15.peg.1445
   MetaNetX MNXR27647

64. 10-methyl-trans-dodec-2-enoyl-ACPNAD+ oxidoreductase (A-specific) (EAR10M12x), EC 1.3.1.9
   10-methyl-trans-dodec-2-enoyl-ACP + H+ + NADH => 10-methyl-dodecanoyl-ACP + NAD+  (cytoplasm)
   Genes: 644042.15.peg.1449
   MetaNetX MNXR27710

65. 10-methyl-dodecanoyl-ACPmalonyl-[acyl-carrier-protein] C-acyltransferase (decarboxylating) (3OAS10M12), EC 2.3.1.41
   10-methyl-dodecanoyl-ACP + H+ + Malonyl-[acyl-carrier protein] => 12-methyl-3-oxo-tetra-decanoyl-ACP + acyl carrier protein + CO2  (cytoplasm)
   Genes: (644042.15.peg.1439 or 644042.15.peg.536) and 644042.15.peg.1443
   MetaNetX MNXR47558

66. 12-methyl-3-oxo-tetra-decanoyl-ACPNADP+ oxidoreductase (3OAR12M14), EC 1.1.1.100
   12-methyl-3-oxo-tetra-decanoyl-ACP + H+ + NADPH <=> 12-methyl-3-hydroxy-tetra-decanoyl-ACP + NADP+  (cytoplasm)
   Genes: 644042.15.peg.2292 or 644042.15.peg.1442
   MetaNetX MNXR27650

67. 12-methyl-3-hydroxy-tetra-decanoyl-ACP hydro-lyase (3HAD12M14), EC 4.2.1.59
   12-methyl-3-hydroxy-tetra-decanoyl-ACP => 12-methyl-trans-tetra-dec-2-enoyl-ACP + H2O  (cytoplasm)
   Genes: 644042.15.peg.1438 or 644042.15.peg.1445
   MetaNetX MNXR27651

68. 12-methyl-trans-tetra-dec-2-enoyl-ACPNAD+ oxidoreductase (A-specific) (EAR12M14x), EC 1.3.1.9
   12-methyl-trans-tetra-dec-2-enoyl-ACP + H+ + NADH => 12-methyl-tetra-decanoyl-ACP + NAD+  (cytoplasm)
   Genes: 644042.15.peg.1449
   MetaNetX MNXR27711

69. 12-methyl-tetra-decanoyl-ACPmalonyl-[acyl-carrier-protein] C-acyltransferase (decarboxylating) (3OAS12M14), EC 2.3.1.41
   12-methyl-tetra-decanoyl-ACP + H+ + Malonyl-[acyl-carrier protein] => 14-methyl-3-oxo-hexa-decanoyl-ACP + acyl carrier protein + CO2  (cytoplasm)
   Genes: (644042.15.peg.1439 or 644042.15.peg.536) and 644042.15.peg.1443
   MetaNetX MNXR47559

70. 14-methyl-3-oxo-hexa-decanoyl-ACPNADP+ oxidoreductase (3OAR14M16), EC 1.1.1.100
   14-methyl-3-oxo-hexa-decanoyl-ACP + H+ + NADPH <=> 14-methyl-3-hydroxy-hexa-decanoyl-ACP + NADP+  (cytoplasm)
   Genes: 644042.15.peg.2292 or 644042.15.peg.1442
   MetaNetX MNXR27654

71. 14-methyl-3-hydroxy-hexa-decanoyl-ACP hydro-lyase (3HAD14M16), EC 4.2.1.59
   14-methyl-3-hydroxy-hexa-decanoyl-ACP => 14-methyl-trans-hexa-dec-2-enoyl-ACP + H2O  (cytoplasm)
   Genes: 644042.15.peg.1438 or 644042.15.peg.1445
   MetaNetX MNXR27655

72. 14-methyl-trans-hexa-dec-2-enoyl-ACPNAD+ oxidoreductase (A-specific) (EAR14M16x), EC 1.3.1.9
   14-methyl-trans-hexa-dec-2-enoyl-ACP + H+ + NADH => 14-methyl-hexa-decanoyl-ACP + NAD+  (cytoplasm)
   Genes: 644042.15.peg.1449
   MetaNetX MNXR27712

73. beta-ketoacyl-ACP synthase (KAS14), EC 2.3.1.41
   Acetyl-ACP + H+ + Malonyl-[acyl-carrier protein] => acyl carrier protein + Acetoacetyl-ACP + CO2  (cytoplasm)
   Genes: (644042.15.peg.1439 or 644042.15.peg.536) and 644042.15.peg.1443
   MetaNetX MNXR83172

74. 3-oxoacyl-[acyl-carrier-protein] reductase (n-C4:0) (3OAR40), EC 1.1.1.100
   Acetoacetyl-ACP + H+ + NADPH <=> (3R)-3-Hydroxyacyl-[acyl-carrier protein] + NADP+  (cytoplasm)
   Genes: 644042.15.peg.2292 or 644042.15.peg.1442
   MetaNetX MNXR74285

75. 3-hydroxyacyl-[acyl-carrier-protein] dehydratase (n-C4:0) (3HAD40), EC 4.2.1.59
   (3R)-3-Hydroxyacyl-[acyl-carrier protein] => But-2-enoyl-[acyl-carrier protein] + H2O  (cytoplasm)
   Genes: 644042.15.peg.1438 or 644042.15.peg.1445
   MetaNetX MNXR71008

76. enoyl-[acyl-carrier-protein] reductase (NADH) (n-C4:0) (EAR40x), EC 1.3.1.9
   But-2-enoyl-[acyl-carrier protein] + H+ + NADH => Butyryl-ACP (n-C4:0ACP) + NAD+  (cytoplasm)
   Genes: 644042.15.peg.1449

77. 3-oxoacyl-[acyl-carrier-protein] synthase (n-C6:0) (3OAS60), EC 2.3.1.41
   Butyryl-ACP (n-C4:0ACP) + H+ + Malonyl-[acyl-carrier protein] => 3-Oxohexanoyl-[acyl-carrier protein] + acyl carrier protein + CO2  (cytoplasm)
   Genes: (644042.15.peg.1439 or 644042.15.peg.536) and 644042.15.peg.1443
   MetaNetX MNXR81385

78. 3-oxoacyl-[acyl-carrier-protein] reductase (n-C6:0) (3OAR60), EC 1.1.1.100
   3-Oxohexanoyl-[acyl-carrier protein] + H+ + NADPH <=> (R)-3-Hydroxyhexanoyl-[acyl-carrier protein] + NADP+  (cytoplasm)
   Genes: 644042.15.peg.2292 or 644042.15.peg.1442
   MetaNetX MNXR68190

79. 3-hydroxyacyl-[acyl-carrier-protein] dehydratase (n-C6:0) (3HAD60), EC 4.2.1.59
   (R)-3-Hydroxyhexanoyl-[acyl-carrier protein] => H2O + trans-Hex-2-enoyl-[acyl-carrier protein]  (cytoplasm)
   Genes: 644042.15.peg.1438 or 644042.15.peg.1445
   MetaNetX MNXR68177

80. enoyl-[acyl-carrier-protein] reductase (NADH) (n-C6:0) (EAR60x), EC 1.3.1.9
   H+ + NADH + trans-Hex-2-enoyl-[acyl-carrier protein] => Hexanoyl-ACP (n-C6:0ACP) + NAD+  (cytoplasm)
   Genes: 644042.15.peg.1449
   MetaNetX MNXR68780

81. 3-oxoacyl-[acyl-carrier-protein] synthase (n-C8:0) (3OAS80), EC 2.3.1.41
   H+ + Hexanoyl-ACP (n-C6:0ACP) + Malonyl-[acyl-carrier protein] => 3-Oxooctanoyl-[acyl-carrier protein] + acyl carrier protein + CO2  (cytoplasm)
   Genes: (644042.15.peg.1439 or 644042.15.peg.536) and 644042.15.peg.1443
   MetaNetX MNXR81386

82. 3-oxoacyl-[acyl-carrier-protein] reductase (n-C8:0) (3OAR80), EC 1.1.1.100
   3-Oxooctanoyl-[acyl-carrier protein] + H+ + NADPH <=> (R)-3-Hydroxyoctanoyl-[acyl-carrier protein] + NADP+  (cytoplasm)
   Genes: 644042.15.peg.2292 or 644042.15.peg.1442
   MetaNetX MNXR68191

83. 3-hydroxyacyl-[acyl-carrier-protein] dehydratase (n-C8:0) (3HAD80), EC 4.2.1.59
   (R)-3-Hydroxyoctanoyl-[acyl-carrier protein] => H2O + trans-Oct-2-enoyl-[acyl-carrier protein]  (cytoplasm)
   Genes: 644042.15.peg.1438 or 644042.15.peg.1445
   MetaNetX MNXR68178

84. enoyl-[acyl-carrier-protein] reductase (NADH) (n-C8:0) (EAR80x), EC 1.3.1.9
   H+ + NADH + trans-Oct-2-enoyl-[acyl-carrier protein] => NAD+ + Octanoyl-ACP (n-C8:0ACP)  (cytoplasm)
   Genes: 644042.15.peg.1449
   MetaNetX MNXR68782

85. 3-oxoacyl-[acyl-carrier-protein] synthase (n-C10:0) (3OAS100), EC 2.3.1.41
   H+ + Malonyl-[acyl-carrier protein] + Octanoyl-ACP (n-C8:0ACP) => 3-Oxodecanoyl-[acyl-carrier protein] + acyl carrier protein + CO2  (cytoplasm)
   Genes: (644042.15.peg.1439 or 644042.15.peg.536) and 644042.15.peg.1443
   MetaNetX MNXR81380

86. 3-oxoacyl-[acyl-carrier-protein] reductase (n-C10:0) (3OAR100), EC 1.1.1.100
   3-Oxodecanoyl-[acyl-carrier protein] + H+ + NADPH <=> (R)-3-Hydroxydecanoyl-[acyl-carrier protein] + NADP+  (cytoplasm)
   Genes: 644042.15.peg.2292 or 644042.15.peg.1442
   MetaNetX MNXR68183

87. 3-hydroxyacyl-[acyl-carrier-protein] dehydratase (n-C10:0) (3HAD100), EC 4.2.1.59
   (R)-3-Hydroxydecanoyl-[acyl-carrier protein] => H2O + trans-Dec-2-enoyl-[acyl-carrier protein]  (cytoplasm)
   Genes: 644042.15.peg.1438 or 644042.15.peg.1445
   MetaNetX MNXR68167

88. enoyl-[acyl-carrier-protein] reductase (NADH) (n-C10:0) (EAR100x), EC 1.3.1.9
   H+ + NADH + trans-Dec-2-enoyl-[acyl-carrier protein] => Decanoyl-ACP (n-C10:0ACP) + NAD+  (cytoplasm)
   Genes: 644042.15.peg.1449
   MetaNetX MNXR68768

89. 3-oxoacyl-[acyl-carrier-protein] synthase (n-C12:0) (3OAS120), EC 2.3.1.41
   Decanoyl-ACP (n-C10:0ACP) + H+ + Malonyl-[acyl-carrier protein] => 3-Oxododecanoyl-[acyl-carrier protein] + acyl carrier protein + CO2  (cytoplasm)
   Genes: (644042.15.peg.1439 or 644042.15.peg.536) and 644042.15.peg.1443
   MetaNetX MNXR81381

90. 3-oxoacyl-[acyl-carrier-protein] reductase (n-C12:0) (3OAR120), EC 1.1.1.100
   3-Oxododecanoyl-[acyl-carrier protein] + H+ + NADPH <=> (R)-3-Hydroxydodecanoyl-[acyl-carrier protein] + NADP+  (cytoplasm)
   Genes: 644042.15.peg.2292 or 644042.15.peg.1442
   MetaNetX MNXR68184

91. 3-hydroxyacyl-[acyl-carrier-protein] dehydratase (n-C12:0) (3HAD120), EC 4.2.1.59
   (R)-3-Hydroxydodecanoyl-[acyl-carrier protein] => H2O + trans-Dodec-2-enoyl-[acyl-carrier protein]  (cytoplasm)
   Genes: 644042.15.peg.1438 or 644042.15.peg.1445
   MetaNetX MNXR68168

92. enoyl-[acyl-carrier-protein] reductase (NADH) (n-C12:0) (EAR120x), EC 1.3.1.9
   H+ + NADH + trans-Dodec-2-enoyl-[acyl-carrier protein] => Dodecanoyl-ACP (n-C12:0ACP) + NAD+  (cytoplasm)
   Genes: 644042.15.peg.1449
   MetaNetX MNXR68770

93. 3-oxoacyl-[acyl-carrier-protein] synthase (n-C14:0) (3OAS140), EC 2.3.1.41
   Dodecanoyl-ACP (n-C12:0ACP) + H+ + Malonyl-[acyl-carrier protein] => 3-Oxotetradecanoyl-[acyl-carrier protein] + acyl carrier protein + CO2  (cytoplasm)
   Genes: (644042.15.peg.1439 or 644042.15.peg.536) and 644042.15.peg.1443
   MetaNetX MNXR81382

94. 3-oxoacyl-[acyl-carrier-protein] reductase (n-C14:0) (3OAR140), EC 1.1.1.100
   3-Oxotetradecanoyl-[acyl-carrier protein] + H+ + NADPH <=> (R)-3-Hydroxytetradecanoyl-[acyl-carrier protein] + NADP+  (cytoplasm)
   Genes: 644042.15.peg.2292 or 644042.15.peg.1442
   MetaNetX MNXR68185

95. 3-hydroxyacyl-[acyl-carrier-protein] dehydratase (n-C14:0) (3HAD140), EC 4.2.1.59
   (R)-3-Hydroxytetradecanoyl-[acyl-carrier protein] => H2O + trans-Tetradec-2-enoyl-[acyl-carrier protein]  (cytoplasm)
   Genes: 644042.15.peg.1438 or 644042.15.peg.1445
   MetaNetX MNXR68170

96. enoyl-[acyl-carrier-protein] reductase (NADH) (n-C14:0) (EAR140x), EC 1.3.1.9
   H+ + NADH + trans-Tetradec-2-enoyl-[acyl-carrier protein] => Myristoyl-ACP (n-C14:0ACP) + NAD+  (cytoplasm)
   Genes: 644042.15.peg.1449
   MetaNetX MNXR68773

97. 3-oxoacyl-[acyl-carrier-protein] synthase (n-C16:0) (3OAS160), EC 2.3.1.41
   H+ + Malonyl-[acyl-carrier protein] + Myristoyl-ACP (n-C14:0ACP) => 3-Oxohexadecanoyl-[acyl-carrier protein] + acyl carrier protein + CO2  (cytoplasm)
   Genes: (644042.15.peg.1439 or 644042.15.peg.536) and 644042.15.peg.1443
   MetaNetX MNXR81383

98. 3-oxoacyl-[acyl-carrier-protein] reductase (n-C16:0) (3OAR160), EC 1.1.1.100
   3-Oxohexadecanoyl-[acyl-carrier protein] + H+ + NADPH <=> R-3-hydroxypalmitoyl-[acyl-carrier protein] + NADP+  (cytoplasm)
   Genes: 644042.15.peg.2292 or 644042.15.peg.1442
   MetaNetX MNXR68186

99. 3-hydroxyacyl-[acyl-carrier-protein] dehydratase (n-C16:0) (3HAD160), EC 4.2.1.59
   R-3-hydroxypalmitoyl-[acyl-carrier protein] => H2O + trans-Hexadec-2-enoyl-[acyl-carrier protein]  (cytoplasm)
   Genes: 644042.15.peg.1438 or 644042.15.peg.1445
   MetaNetX MNXR68172

100. enoyl-[acyl-carrier-protein] reductase (NADH) (n-C16:0) (EAR160x), EC 1.3.1.9
   H+ + NADH + trans-Hexadec-2-enoyl-[acyl-carrier protein] => NAD+ + Palmitoyl-ACP (n-C16:0ACP)  (cytoplasm)
   Genes: 644042.15.peg.1449
   MetaNetX MNXR74372

101. 3-oxoacyl-[acyl-carrier-protein] synthase (n-C18:0) (3OAS180), EC 2.3.1.41
   H+ + Malonyl-[acyl-carrier protein] + Palmitoyl-ACP (n-C16:0ACP) => 3-Oxooctadecanoyl-[acyl-carrier protein] + acyl carrier protein + CO2  (cytoplasm)
   Genes: (644042.15.peg.1439 or 644042.15.peg.536) and 644042.15.peg.1443
   MetaNetX MNXR79893

102. 3-oxoacyl-[acyl-carrier-protein] reductase (n-C18:0) (3OAR180), EC 1.1.1.100
   3-Oxooctadecanoyl-[acyl-carrier protein] + H+ + NADPH <=> (R)-3-Hydroxyoctadecanoyl-[acyl-carrier protein] + NADP+  (cytoplasm)
   Genes: 644042.15.peg.2292 or 644042.15.peg.1442
   MetaNetX MNXR27735

103. 3-hydroxyacyl-[acyl-carrier-protein] dehydratase (n-C18:0) (3HAD180), EC 4.2.1.59
   (R)-3-Hydroxyoctadecanoyl-[acyl-carrier protein] => H2O + trans-octadec-2-enoyl-[acyl-carrier protein]  (cytoplasm)
   Genes: 644042.15.peg.1438 or 644042.15.peg.1445
   MetaNetX MNXR27736

104. enoyl-[acyl-carrier-protein] reductase (NADH) (n-C18:0) (EAR180x), EC 1.3.1.9
   H+ + NADH + trans-octadec-2-enoyl-[acyl-carrier protein] => NAD+ + Octadecanoyl-ACP (n-C18:0ACP)  (cytoplasm)
   Genes: 644042.15.peg.1449
   MetaNetX MNXR27738